NAD metabolism in Enterococcus faecalis E99
Subsystem of AGORA2 Enterococcus faecalis E99, a genome-scale metabolic model of Enterococcus faecalis E99, version 2.01. It holds 10 reactions and 8 genes.

- ATP + NAD+ -> ADP + H+ + NADP+ in the cytosol. NAD Kinase (EC 2.7.1.23), encoded by WM9_RS17915.
- dTTP + NAD+ -> dTDP + H+ + NADP+ in the cytosol. NAD kinase (dTTP) (EC 2.7.1.23), encoded by WM9_RS17915.
- Hydrogen peroxide + H+ + NADH -> 2 H2O + NAD+ in the cytosol. NADH peroxidase, encoded by WM9_RS15205.
- phosphate + N-Ribosylnicotinamide <-> H+ + Nicotinamide + alpha-D-Ribose 1-phosphate in the cytosol. Purine-Nucleoside Phosphorylase (EC 2.4.2.-, 2.4.2.1), encoded by (WM9_RS04630 or WM9_RS04635) or WM9_RS04630.
- H2O + Nicotinamide -> Nicotinate + Ammonium in the cytosol. nicotinamidase (EC 3.5.1.19), encoded by WM9_RS06320.
- H+ + Nicotinate + 5-Phospho-alpha-D-ribose 1-diphosphate -> Nicotinate D-ribonucleotide + Diphosphate in the cytosol. NAPRTase (EC 2.4.2.11), encoded by WM9_RS17720.
- ATP + H+ + Nicotinate D-ribonucleotide -> Deamino-NAD+ + Diphosphate in the cytosol. Nicotinate-Nucleotide Adenylyltransferase (EC 2.7.7.1, 2.7.7.18), encoded by 1169284.3.2527_4.peg.
- ATP + Deamino-NAD+ + Ammonium -> AMP + H+ + NAD+ + Diphosphate in the cytosol. NAD synthase (nh3) (EC 6.3.1.5, 6.3.5.1), encoded by 1169284.3.2345.peg.
- 5,6-Dimethylbenzimidazole + Nicotinate D-ribonucleotide -> N1-(5-Phospho-alpha-D-ribosyl)-5,6-dimethylbenzimidazole + H+ + Nicotinate in the cytosol. Nicotinate-nucleotide dimethylbenzimidazole phosphoribosyltransferase (EC 2.4.2.21), no gene assigned.
- H+ + Nicotinate + alpha-D-Ribose 1-phosphate <-> Nicotinate D-ribonucleoside + phosphate in the cytosol. nucleotide phosphatase (EC 2.4.2.1), encoded by WM9_RS04630 or WM9_RS04635.

Genes: WM9_RS17915, 1169284.3.2345.peg, WM9_RS17720, WM9_RS06320, 1169284.3.2527_4.peg, WM9_RS04630, WM9_RS04635, WM9_RS15205